One subsystem of AGORA 1.03 Bacteroides eggerthii 1_2_48FAA, a genome-scale metabolic model of Bacteroides eggerthii 1_2_48FAA: 18 reactions and 16 genes.

1. Aconitase, EC 4.2.1.3
   Citrate ⇌ Isocitrate  (cytosol)
   Genes: 665953.3.peg.1833

2. aconitase (half-reaction B, Isocitrate hydro-lyase), EC 4.2.1.3
   cis-Aconitate + H2O ⇌ Isocitrate  (cytosol)
   Genes: 665953.3.peg.1833

3. Isocitrate Dehydrogenase (NADP)
   Isocitrate + NADP+ → 2-Oxoglutarate + CO2 + NADPH  (cytosol)
   Genes: 665953.3.peg.1832

4. 2-oxoglutarate synthase (rev)
   CO2 + Reduced ferredoxin + Succinyl-CoA ⇌ 2-Oxoglutarate + CoA + Oxidized ferredoxin + H+  (cytosol)
   Genes: (665953.3.peg.2857 and 665953.3.peg.2858) or (665953.3.peg.3265 and 665953.3.peg.3267 and 665953.3.peg.3268)

5. aconitase (half-reaction A, Citrate hydro-lyase), EC 4.2.1.3
   Citrate ⇌ cis-Aconitate + H2O  (cytosol)
   Genes: 665953.3.peg.1833

6. Oxaloacetate synthase, reversible
   Citrate + CoA + H+ ⇌ Acetyl-CoA + H2O + Oxaloacetate  (cytosol)
   Genes: 665953.3.peg.1831

7. Malate Dehydrogenase, EC 1.1.1.299, 1.1.1.37
   (S)-malate(2-) + NAD+ ⇌ H+ + NADH + Oxaloacetate  (cytosol)
   Genes: 665953.3.peg.2024 or 665953.3.peg.3600

8. phosphoenolpyruvate carboxykinase
   ATP + Oxaloacetate ⇌ ADP + CO2 + Phosphoenolpyruvate  (cytosol)
   Genes: 665953.3.peg.2862

9. pyruvate carboxylase, EC 6.4.1.1
   ATP + Bicarbonate + pyruvate → ADP + H+ + Oxaloacetate + phosphate  (cytosol)
   Genes: 665953.3.peg.2398

10. succinate dehyrdogenase
   FADH2 + Ubiquinone-8 ⇌ FAD + Ubiquinol-8  (cytosol)
   Genes: 665953.3.peg.1066 and 665953.3.peg.1067

11. fumarate reductase
   Fumarate + Menaquinol 8 → Menaquinone 8 + Succinate  (cytosol)
   Genes: 665953.3.peg.1066 and 665953.3.peg.1067

12. succinate dehydrogenase (irreversible) (menaquinone8)
   Menaquinone 8 + Succinate → Fumarate + Menaquinol 8  (cytosol)
   Genes: 665953.3.peg.1066 and 665953.3.peg.1067 and 665953.3.peg.1068

13. fumarate reductase, EC 1.3.99.1
   2-Demethylmenaquinol 8 + Fumarate → 2-Demethylmenaquinone 8 + Succinate  (cytosol)
   Genes: 665953.3.peg.1066 and 665953.3.peg.1067

14. succinate dehydrogenase, EC 1.3.5.1
   FAD + Succinate ⇌ FADH2 + Fumarate  (cytosol)
   Genes: 665953.3.peg.1066 and 665953.3.peg.1067

15. fumarate reductase
   Fumarate + Ubiquinol-8 → Ubiquinone-8 + Succinate  (cytosol)

16. succinate dehydrogenase (irreversible)
   Ubiquinone-8 + Succinate → Fumarate + Ubiquinol-8  (cytosol)
   Genes: 665953.3.peg.1066 and 665953.3.peg.1067

17. Fumarase, EC 4.2.1.2
   Fumarate + H2O ⇌ (S)-malate(2-)  (cytosol)
   Genes: 665953.3.peg.1472

18. succinyl-CoA synthetase (ADP-forming), EC 6.2.1.5
   ATP + CoA + Succinate ⇌ ADP + phosphate + Succinyl-CoA  (cytosol)

Genes: 665953.3.peg.1833, 665953.3.peg.1066, 665953.3.peg.1067, 665953.3.peg.1472, 665953.3.peg.1832, 665953.3.peg.2024, 665953.3.peg.3600, 665953.3.peg.1831, 665953.3.peg.2857, 665953.3.peg.2858, 665953.3.peg.3265, 665953.3.peg.3267, 665953.3.peg.3268, 665953.3.peg.2398, 665953.3.peg.2862, 665953.3.peg.1068

Subsystem: Citric acid cycle